AGORA2 Ruminococcus bicirculans ERR1022350: Nucleotide salvage pathway
Organism: Ruminococcus bicirculans ERR1022350
3 reactions and 2 genes.

1. Guanine Phosphoribosyltransferase (GUAPRT), EC 2.4.2.22, 2.4.2.7, 2.4.2.8
   Guanine + 5-Phospho-alpha-D-ribose 1-diphosphate -> GMP + Diphosphate  (cytosol)
   Genes: ERR1022350.contigs.RAST.CDS.704

2. Hypoxanthine Phosphoribosyltransferase (Hypoxanthine) (HXPRT), EC 2.4.2.8
   Hypoxanthine + 5-Phospho-alpha-D-ribose 1-diphosphate -> IMP + Diphosphate  (cytosol)
   Genes: ERR1022350.contigs.RAST.CDS.704

3. uracil phosphoribosyltransferase (UPPRT), EC 2.4.2.9
   5-Phospho-alpha-D-ribose 1-diphosphate + uracil -> Diphosphate + UMP  (cytosol)
   Genes: ERR1022350.contigs.RAST.CDS.2135 and unknown gene

Genes: ERR1022350.contigs.RAST.CDS.704, ERR1022350.contigs.RAST.CDS.2135